One subsystem of AGORA 1.03 Sulfolobus solfataricus P2, a genome-scale metabolic model of Sulfolobus solfataricus P2: 6 reactions and 6 genes.

reaction | equation | compartment | EC | gene rule | PMID
4-Hydroxy-L-threonine synthase | H2O + O-Phospho-4-hydroxy-L-threonine => 4-Hydroxy-L-threonine + phosphate | cytosol | 4.2.3, 4.2.3.1 | g.637.peg.2620 or g.637.peg.1989 | -
Erythronate 4-phosphate (4per) dehydrogenase | 4-Phospho-D-erythronate + NAD+ <=> H+ + NADH + 2-Oxo-3-hydroxy-4-phosphobutanoate | cytosol | 1.1.1.290 | 273057.1.peg.820 | -
Pyridoxine biosynthesis glutamine amidotransferase | Glyceraldehyde 3-phosphate + L-glutamine + D-ribulose 5-phosphate(2-) => L-glutamate(1-) + 3 H2O + H+ + phosphate + Pyridoxal 5-phosphate | cytosol | - | g.637.peg.2410 or g.637.peg.2067 | -
Pyridoxamine Kinase | ATP + Pyridoxamine => ADP + H+ + Pyridoxamine 5-phosphate | cytosol | 2.7.1.35 | g.637.peg.1652 | -
Pyridoxal Kinase | ATP + Pyridoxal => ADP + H+ + Pyridoxal 5-phosphate | cytosol | 2.7.1.35 | g.637.peg.1652 | -
Pyridoxine Kinase | ATP + Pyridoxine => ADP + H+ + Pyridoxine 5-phosphate | cytosol | 2.7.1.35 | g.637.peg.1652 | -

Genes: g.637.peg.2620, g.637.peg.1989, 273057.1.peg.820, g.637.peg.2410, g.637.peg.2067, g.637.peg.1652

Subsystem: Vitamin B6 metabolism